Organism: Saccharomyces cerevisiae S288C
Source: YMDB

Reactions of these enzymes among the pathway's metabolites:
1. PA(14:1(11Z)/14:1(11Z)) + Hydrogen Ion + Cytidine triphosphate => Pyrophosphate + CDP-DG(14:1(11Z)/14:1(11Z)); enzyme: Phosphatidate cytidylyltransferase (CDS1), Phosphatidate cytidylyltransferase, mitochondrial (TAM41)
2. CDP-DG(14:1(11Z)/14:1(11Z)) + Glycerol 3-phosphate => PGP(16:0/16:0) + Hydrogen Ion + Cytidine monophosphate; enzyme: CDP-diacylglycerol--glycerol-3-phosphate 3-phosphatidyltransferase (PGS1)
3. PGP(16:0/16:0) + water => phosphate + PG(16:0/16:0); enzyme: Phosphatidylglycerophosphatase GEP4, mitochondrial (GEP4)
4. PG(16:0/16:0) + CDP-DG(15:0/25:1(11Z)) => Cytidine monophosphate + Hydrogen Ion + CL(14:1(11Z)/14:1(11Z)/15:0/25:1(11Z)); enzyme: Cardiolipin synthase (CRD1)
5. CL(14:1(11Z)/14:1(11Z)/15:0/25:1(11Z)) => 1-MLCL(0:0/16:0/16:0/16:0); enzyme: Cld1p (N1P9W4)
6. 2-MLCL(16:0/16:0/16:0/0:0) => CL(14:1(11Z)/14:1(11Z)/15:0/25:1(11Z)); enzyme: Taz1p (N1NWI7)

Proteins:
Probable 1-acyl-sn-glycerol-3-phosphate acyltransferase (SLC1, YDL052C, P33333); Glycerol-3-phosphate O-acyltransferase 1 (GPT1, YBL011W, P32784); Glycerol-3-phosphate O-acyltransferase 2 (GPT2, YKR067W, P36148); Lysophospholipid acyltransferase (ALE1, YOR175C, Q08548); CDP-diacylglycerol--glycerol-3-phosphate 3-phosphatidyltransferase (PGS1, YCL004W, P25578); Phosphatidate cytidylyltransferase (CDS1, YBR029C, P38221); Cardiolipin synthase (CRD1, YDL142C, Q07560); Lipase 5 (TGL5, YOR081C, Q12043); Lipase 4 (TGL4, YKR089C, P36165); Phosphatidylglycerophosphatase GEP4, mitochondrial (GEP4, YHR100C, P38812); Taz1p (N1NWI7); Cld1p (N1P9W4); Mitochondrial distribution and morphology protein 35 (MDM35, YKL053C-A, O60200); Mitochondrial distribution and morphology protein 10 (MDM10, YAL010C, P18409); Maintenance of mitochondrial morphology protein 1 (MMM1, YLL006W, P41800); Mitochondrial distribution and morphology protein 34 (MDM34, YGL219C, P53083); Phosphatidate cytidylyltransferase, mitochondrial (TAM41, YGR046W, P53230); Protein UPS1, mitochondrial (UPS1, YLR193C, Q05776); Lysophosphatidic acid:oleoyl-CoA acyltransferase 1 (LOA1, YPR139C, Q06508); Mitochondrial distribution and morphology protein 12 (MDM12, YOL009C, Q92328)

Metabolites:
Coenzyme A; Glycerol 3-phosphate; Pyrophosphate; LPA(16:0/0:0); Cytidine triphosphate; Palmityl-CoA; Dihydroxyacetone phosphate; Cytidine monophosphate; NADPH; NADP; hexadec-2-enoyl-CoA; palmitoyl-CoA; hydron; water; phosphate; PA(16:0/16:1(9Z)); CL(14:1(11Z)/14:1(11Z)/15:0/25:1(11Z)); 1-MLCL(0:0/16:0/16:0/16:0); 2-MLCL(16:0/16:0/16:0/0:0); CDP-DG(14:1(11Z)/14:1(11Z)); CDP-DG(15:0/25:1(11Z)); PA(14:1(11Z)/14:1(11Z)); PGP(16:0/16:0); PG(16:0/16:0); Glycerone phosphate

Pathway: Cardiolipin Biosynthesis CL(14:1(11Z)/14:1(11Z)/15:0/25:1(11Z)) (PW009364)